Cardiolipin Biosynthesis CL(14:1(9Z)/14:1(9Z)/20:0/20:4(8Z,11Z,14Z,17Z)) (SMP0097081, PW098104)

Organism: Drosophila melanogaster
Category: Metabolic

Description:
Cardiolipin (CL) is an important component of the inner mitochondrial membrane where it constitutes about 20% of the total lipid composition. It is essential for the optimal function of numerous enzymes that are involved in mitochondrial energy metabolism (Wikipedia). Cardiolipin biosynthesis occurs mainly in the mitochondria, but there also exists an alternative synthesis route for CDP-diacylglycerol that takes place in the endoplasmic reticulum. This second route may supplement this pathway. All membrane-localized enzymes are coloured dark green in the image. First, dihydroxyacetone phosphate (or glycerone phosphate) from glycolysis is used by the cytosolic enzyme glycerol-3-phosphate dehydrogenase [NAD(+)] to synthesize sn-glycerol 3-phosphate. Second, the mitochondrial outer membrane enzyme glycerol-3-phosphate acyltransferase esterifies an acyl-group to the sn-1 position of sn-glycerol 3-phosphate to form 1-acyl-sn-glycerol 3-phosphate (lysophosphatidic acid or LPA). Third, the enzyme 1-acyl-sn-glycerol-3-phosphate acyltransferase converts LPA into phosphatidic acid (PA or 1,2-diacyl-sn-glycerol 3-phosphate) by esterifying an acyl-group to the sn-2 position of the glycerol backbone. PA is then transferred to the inner mitochondrial membrane to continue cardiolipin synthesis. Fourth, magnesium-dependent phosphatidate cytidylyltransferase catalyzes the conversion of PA into CDP-diacylglycerol. Fifth, CDP-diacylglycerol--glycerol-3-phosphate 3-phosphatidyltransferase synthesizes phosphatidylglycerophosphate (PGP). Sixth, phosphatidylglycerophosphatase and protein-tyrosine phosphatase dephosphorylates PGP to form phosphatidylglycerol (PG). Last, cardiolipin synthase catalyzes the synthesis of cardiolipin by transferring a phosphatidyl group from a second CDP-diacylglycerol to PG. It requires a divalent metal cation cofactor.

Reactions:
1. NADH + Dihydroxyacetone phosphate + Hydrogen Ion => NAD + Glycerol 3-phosphate; catalysed by Glycerol-3-phosphate dehydrogenase [NAD(+)], cytoplasmic (Gpdh)
2. Myristoleoyl-CoA + Glycerol 3-phosphate => Coenzyme A + LPA(14:1(9Z)/0:0); catalysed by BcDNA.GH07066 (mino)
3. Myristoleoyl-CoA + LPA(14:1(9Z)/0:0) => Coenzyme A + PA(14:1(9Z)/14:1(9Z)); catalysed by 1-acyl-sn-glycerol-3-phosphate acyltransferase (Agpat1)
4. Transport: PA(14:1(9Z)/14:1(9Z)) [Mitochondrial Outer Membrane] => PA(14:1(9Z)/14:1(9Z)) [Mitochondrial Inner Membrane]
5. Cytidine triphosphate + PA(14:1(9Z)/14:1(9Z)) => CDP-DG(14:1(9Z)/14:1(9Z)) + Pyrophosphate; catalysed by Phosphatidate cytidylyltransferase (CdsA-RA); EC 2.7.7.41
6. CDP-DG(14:1(9Z)/14:1(9Z)) + Glycerol 3-phosphate => Cytidine monophosphate + PGP(14:1(9Z)/14:1(9Z)); catalysed by CDP-diacylglycerol--glycerol-3-phosphate 3-phosphatidyltransferase (PL D); EC 2.7.8.5
7. Water + PGP(14:1(9Z)/14:1(9Z)) => PG(14:1(9Z)/14:1(9Z)) + Phosphate; catalysed by Phosphatidylglycerophosphatase and protein-tyrosine phosphatase 1 (PTPMT1)
8. CDP-DG(20:0/20:4(8Z,11Z,14Z,17Z)) + PG(14:1(9Z)/14:1(9Z)) => Cytidine monophosphate + CL(14:1(9Z)/14:1(9Z)/20:0/20:4(8Z,11Z,14Z,17Z)); catalysed by Probable cardiolipin synthase (CMP-forming) (CLS)

Linked pathways:
Glycolysis via Dihydroxyacetone phosphate

Proteins:
Phosphatidate cytidylyltransferase (CdsA-RA, B6IDT4); BcDNA.GH07066 (mino, Q9Y137); 1-acyl-sn-glycerol-3-phosphate acyltransferase (Agpat1, Q9VYJ4); Glycerol-3-phosphate dehydrogenase [NAD(+)], cytoplasmic (Gpdh, Q9VML0); CDP-diacylglycerol--glycerol-3-phosphate 3-phosphatidyltransferase (PL D, Q9VE36); Phosphatidylglycerophosphatase and protein-tyrosine phosphatase 1 (PTPMT1, Q9VCI6); Probable cardiolipin synthase (CMP-forming) (CLS, Q9VBN4)

Metabolites:
CDP-DG(14:1(9Z)/14:1(9Z)); CDP-DG(20:0/20:4(8Z,11Z,14Z,17Z)); CL(14:1(9Z)/14:1(9Z)/20:0/20:4(8Z,11Z,14Z,17Z)); Coenzyme A; Cytidine monophosphate; Cytidine triphosphate; Dihydroxyacetone phosphate; Glycerol 3-phosphate; Hydrogen Ion; LPA(14:1(9Z)/0:0); Myristoleoyl-CoA; NAD; NADH; PA(14:1(9Z)/14:1(9Z)); PG(14:1(9Z)/14:1(9Z)); PGP(14:1(9Z)/14:1(9Z)); Phosphate; Pyrophosphate; Water

References:
PMID 21676256, PMID 22409430